NAD/NADP-NADH/NADPH cytosolic interconversion (yeast) in an organism or community that the file does not name
Subsystem of filtered-Reactions.tbl (DriesClose/Validation-PaRMMoSaHN), a genome-scale metabolic model of an organism or community that the file does not name. It holds 14 reactions and 2 genes.

1. ATP:NAD+ 2'-phosphotransferase, EC 2.7.1.23
   ATP + NAD -> H+ + ADP + NADP  (cytosol)
   Genes: KMAKEL_15605
   KEGG R00104; MetaNetX MNXR101882

2. ATP:NADH 2'-phosphotransferase, EC 2.7.1.86, 2.7.1.96
   ATP + NADH -> H+ + ADP + NADPH  (cytosol)
   Genes: KMAKEL_15605
   KEGG R00105; MetaNetX MNXR106390

3. Isocitrate:NADP+ oxidoreductase (decarboxylating), EC 1.1.1.42
   NADP + Isocitrate -> CO2 + 2-Oxoglutarate + NADPH  (cytosol)
   Genes: KMAKEL_16150
   KEGG R00267; MetaNetX MNXR100781

4. Isocitrate:NADP+ oxidoreductase (decarboxylating), EC 1.1.1.42
   NADP + Isocitrate <-> H+ + NADPH + Oxalosuccinate  (cytosol)
   Genes: KMAKEL_16150
   KEGG R01899; MetaNetX MNXR105340

5. oxalosuccinate carboxy-lyase (2-oxoglutarate-forming), EC 1.1.1.42
   H+ + Oxalosuccinate -> CO2 + 2-Oxoglutarate  (cytosol)
   Genes: KMAKEL_16150
   KEGG R00268; MetaNetX MNXR105305

6. Isocitrate:NADP+ oxidoreductase, EC 1.1.1.42
   NADP + D-threo-Isocitric acid <-> H+ + NADPH + Oxalosuccinate  (cytosol)
   Genes: KMAKEL_16150

7. Isocitrate:NADP+ oxidoreductase, EC 1.1.1.42
   NADP + D-erythro-Isocitric acid <-> H+ + NADPH + Oxalosuccinate  (cytosol)
   Genes: KMAKEL_16150

8. NAD kinase (GTP), EC 2.7.1.23
   NAD + GTP -> H+ + NADP + GDP  (cytosol)
   Genes: KMAKEL_15605

9. NAD kinase (dATP), EC 2.7.1.23
   NAD + dATP -> H+ + NADP + dADP  (cytosol)
   Genes: KMAKEL_15605

10. NAD kinase (dGTP), EC 2.7.1.23
   NAD + dGTP -> H+ + NADP + dGDP  (cytosol)
   Genes: KMAKEL_15605

11. NAD kinase (dCTP), EC 2.7.1.23
   NAD + dCTP -> H+ + NADP + dCDP  (cytosol)
   Genes: KMAKEL_15605

12. NAD kinase (dTTP), EC 2.7.1.23
   NAD + TTP -> H+ + NADP + dTDP  (cytosol)
   Genes: KMAKEL_15605

13. Isocitrate:NADP+ oxidoreductase (decarboxylating), EC 1.1.1.42
   NADP + D-threo-Isocitric acid -> CO2 + 2-Oxoglutarate + NADPH  (cytosol)
   Genes: KMAKEL_16150

14. Isocitrate:NADP+ oxidoreductase (decarboxylating), EC 1.1.1.42
   NADP + D-erythro-Isocitric acid -> CO2 + 2-Oxoglutarate + NADPH  (cytosol)
   Genes: KMAKEL_16150